AGORA 1.03 Laribacter hongkongensis HLHK9: Ubiquinone and other terpenoid-quinone biosynthesis
Organism: Laribacter hongkongensis HLHK9
17 reactions and 10 genes.

reaction | equation | compartment | EC | gene rule | PMID
2OMMBOX: oxidoreductase | 2-Octaprenyl-3-methyl-6-methoxy-1,4-benzoquinone + Nicotinamide adenine dinucleotide phosphate - reduced + O2 => Water + Nicotinamide adenine dinucleotide phosphate + 2-Octaprenyl-3-methyl-5-hydroxy-6-methoxy-1,4-benzoquinone | cytosol | - | 557598.5.peg.1291 or 557598.5.peg.2003 | -
CHRPL: Chorismate pyruvate lyase | chorismate => 4-hydroxybenzoate + pyruvate | cytosol | 4.1.3.40 | 557598.5.peg.318 | -
HBZOPT: Hydroxybenzoate octaprenyltransferase | 4-hydroxybenzoate + all-trans-Octaprenyl diphosphate => 3-Octaprenyl-4-hydroxybenzoate + Diphosphate | cytosol | 2.5.1.39 | 557598.5.peg.317 | -
OPHBDC: Octaprenyl-hydroxybenzoate decarboxylase | 3-Octaprenyl-4-hydroxybenzoate + proton => 2-Octaprenylphenol + carbon dioxide | cytosol | 4.1.1.98 | 557598.5.peg.1899 or 557598.5.peg.2511 | -
NOPHMO: R04987 | 2-Octaprenylphenol + proton + Nicotinamide adenine dinucleotide phosphate - reduced + O2 => 2-Octaprenyl-6-hydroxyphenol + Water + Nicotinamide adenine dinucleotide phosphate | cytosol | - | 557598.5.peg.1712 or 557598.5.peg.497 | -
OHPHM: 2-octaprenyl-6-hydroxyphenol methylase | 2-Octaprenyl-6-hydroxyphenol + S-Adenosyl-L-methionine => 2-Octaprenyl-6-methoxyphenol + S-Adenosyl-L-homocysteine + proton | cytosol | 2.1.1.222 | - | -
2OMPHH: 2-octaprenyl-6-methoxyphenol hydroxylase | 2-Octaprenyl-6-methoxyphenol + O2 => 2-Octaprenyl-6-methoxy-1,4-benzoquinone + Water | cytosol | - | 557598.5.peg.2004 | -
OMPHHX3: 2-octaprenyl-6-methoxyphenol hydroxylase (anaerobic) | 2-Octaprenyl-6-methoxyphenol + 2 ATP + 3 Water + Nicotinamide adenine dinucleotide => 2-Octaprenyl-6-methoxy-1,4-benzoquinol + 2 ADP + 3 proton + Nicotinamide adenine dinucleotide - reduced + 2 hydrogenphosphate | cytosol | - | - | -
OMBZLM: 2-Octaprenyl-6-methoxy-benzoquinol methylase | 2-Octaprenyl-6-methoxy-1,4-benzoquinol + S-Adenosyl-L-methionine => 2-Octaprenyl-3-methyl-6-methoxy- 1,4-benzoquinol + S-Adenosyl-L-homocysteine + proton | cytosol | 2.1.1.201 | - | -
OMMBLHX3: 2-Octaprenyl-3-methyl-6-methoxy-1,4-benzoquinol hydroxylase (anaerobic) | 2-Octaprenyl-3-methyl-6-methoxy- 1,4-benzoquinol + 2 ATP + 3 Water + Nicotinamide adenine dinucleotide => 2-Octaprenyl-3-methyl-5-hydroxy-6-methoxy-1,4-benzoquinol + 2 ADP + 3 proton + Nicotinamide adenine dinucleotide - reduced + 2 hydrogenphosphate | cytosol | - | - | -
DMQMT: 3-Dimethylubiquinonol 3-methyltransferase | 2-Octaprenyl-3-methyl-5-hydroxy-6-methoxy-1,4-benzoquinol + S-Adenosyl-L-methionine => S-Adenosyl-L-homocysteine + proton + Ubiquinol-8 | cytosol | 2.1.1.64 | - | -
AMMQT7rev: S-adenosylmethione:2-demthylmenaquinone methyltransferase (menaquinone 7), reversed | S-Adenosyl-L-homocysteine + proton + Menaquinone 7 => 2-Demethylmenaquinone 7 + S-Adenosyl-L-methionine | cytosol | - | - | -
DHNAOT7: 1,4-dihydroxy-2-naphthoate polyprenyltransferase | 2-Demethylmenaquinone 7 + carbon dioxide + Nicotinamide adenine dinucleotide - reduced + Diphosphate => 1,4-Dihydroxy-2-naphthoate + all-trans-Heptaprenyl diphosphate + Nicotinamide adenine dinucleotide | cytosol | - | - | -
DHNAOT4: 1,4-dihydroxy-2-naphthoate octaprenyltransferase | 1,4-Dihydroxy-2-naphthoate + proton + all-trans-Octaprenyl diphosphate => 2-Demethylmenaquinol 8 + carbon dioxide + Diphosphate | cytosol | 2.5.1.74 | - | -
AMMQT8r: S-adenosylmethione:2-demthylmenaquinone methyltransferase (menaquinone 8) | 2-Demethylmenaquinone 8 + S-Adenosyl-L-methionine <=> S-Adenosyl-L-homocysteine + proton + Menaquinone 8 | cytosol | - | 557598.5.peg.579 | -
PHYQS: 2-heptaprenyl-1,4-naphthoquinone methyltransferase (EC 2.1.1.163) | S-Adenosyl-L-methionine + Demethylphylloquinone <=> S-Adenosyl-L-homocysteine + proton + phylloquinone | cytosol | - | 557598.5.peg.579 or 557598.5.peg.579 | -
OPHHX3: 2-Octaprenylphenol hydroxylase (anaerobic) | 2-Octaprenylphenol + 2 ATP + 3 Water + Nicotinamide adenine dinucleotide => 2-Octaprenyl-6-hydroxyphenol + 2 ADP + 3 proton + Nicotinamide adenine dinucleotide - reduced + 2 hydrogenphosphate | cytosol | - | - | -

Genes: 557598.5.peg.1291, 557598.5.peg.2003, 557598.5.peg.2004, 557598.5.peg.579, 557598.5.peg.318, 557598.5.peg.317, 557598.5.peg.1712, 557598.5.peg.497, 557598.5.peg.1899, 557598.5.peg.2511